55148.0 (lanl/friendlyNets): Alanine, aspartate and glutamate metabolism
Organism: Deinococcus proteolyticus
16 reactions and 17 genes.
The model file names no subsystems; reactions are grouped by the subsystem or pathway that their identifiers have in BiGG, VMH, KEGG or MetaCyc, so a group may be only a fragment of its pathway.

1. Succinate-semialdehyde:NAD+ oxidoreductase (rxn00508_c0), EC 1.2.1.16, 1.2.1.24
   H2O + NAD + 4-Oxobutanoate -> NADH + Succinate + 2 H+  (cytosol)
   Genes: ADY27382.1

2. Carbon-dioxide:ammonia ligase (ADP-forming,carbamate-phosphorylating) (rxn00113_c0), EC 6.3.4.16, 6.3.4.16-
   H2O + 2 ATP + CO2 + NH3 -> Carbamoylphosphate + 2 ADP + Phosphate + 3 H+  (cytosol)
   Genes: ADY25671.1

3. L-Alanine:NAD+ oxidoreductase (deaminating) (rxn00278_c0), EC 1.4.1.1
   H2O + NAD + L-Alanine <-> NADH + NH3 + Pyruvate + H+  (cytosol)
   Genes: ADY25885.1

4. (S)-1-pyrroline-5-carboxylate:NADP+ oxidoreductase (rxn00504_c0), EC 1.5.1.12
   2 H2O + NADP + 1-Pyrroline-5-carboxylate <-> NADPH + L-Glutamate + H+  (cytosol)
   Genes: ADY26967.1

5. L-glutamine:D-fructose-6-phosphate isomerase (deaminating) (rxn00555_c0), EC 2.6.1.16
   L-Glutamine + D-fructose-6-phosphate <-> L-Glutamate + D-Glucosamine phosphate  (cytosol)
   Genes: ADY26912.1

6. L-Glutamate:NAD+ oxidoreductase (deaminating) (rxn00182_c0), EC 1.4.1.2, 1.4.1.3, 1.4.1.4
   H2O + NAD + L-Glutamate <-> NADH + NH3 + 2-Oxoglutarate + H+  (cytosol)
   Genes: ADY25248.1 or ADY25247.1

7. L-Glutamate:NADP+ oxidoreductase (deaminating) (rxn00184_c0), EC 1.4.1.3, 1.4.1.4
   H2O + NADP + L-Glutamate <-> NADPH + NH3 + 2-Oxoglutarate + H+  (cytosol)
   Genes: ADY27144.1 or ADY25248.1 or ADY25247.1 or ADY27145.1

8. L-Aspartate:2-oxoglutarate aminotransferase (rxn00260_c0), EC 2.6.1.1
   2-Oxoglutarate + L-Aspartate <-> L-Glutamate + Oxaloacetate  (cytosol)
   Genes: ADY26508.1 or ADY25337.1

9. L-Glutamate:ammonia ligase (ADP-forming) (rxn00187_c0), EC 6.3.1.2
   ATP + NH3 + L-Glutamate -> ADP + Phosphate + L-Glutamine + H+  (cytosol)
   Genes: ADY26007.1

10. L-Glutamine amidohydrolase (rxn00189_c0), EC 3.5.1.2, 3.5.1.38, 6.3.5.4
   H2O + L-Glutamine -> NH3 + L-Glutamate  (cytosol)
   Genes: ADY25687.1 or ADY25391.1

11. L-Glutamate:NADP+ oxidoreductase (transaminating) (rxn00085_c0), EC 1.4.1.13
   NADP + 2 L-Glutamate <-> NADPH + 2-Oxoglutarate + L-Glutamine + H+  (cytosol)
   Genes: ADY27145.1 and ADY27144.1

12. L-glutamine:D-fructose-6-phosphate isomerase (deaminating) (rxn15064_c0), EC 2.6.1.16
   L-Glutamine + 6-O-phosphonato-beta-D-fructofuranose -> L-Glutamate + D-Glucosamine phosphate  (cytosol)

13. 2-(Nomega-L-arginino)succinate arginine-lyase (fumarate-forming) (rxn00802_c0), EC 4.3.2.1
   L-Argininosuccinate <-> L-Arginine + Fumarate  (cytosol)
   Genes: ADY25691.1

14. L-Citrulline:L-aspartate ligase (AMP-forming) (rxn01434_c0), EC 6.3.4.5
   ATP + L-Aspartate + Citrulline -> PPi + AMP + 2 H+ + L-Argininosuccinate  (cytosol)
   Genes: ADY25690.1

15. L-Asparagine amidohydrolase (rxn00342_c0), EC 3.5.1.1, 3.5.1.38
   L-Asparagine + H2O -> NH3 + L-Aspartate  (cytosol)
   Genes: ADY25360.1

16. L-Aspartate:ammonia ligase (AMP-forming) (rxn00340_c0), EC 6.3.1.1, 6.3.5.4
   ATP + NH3 + L-Aspartate -> PPi + AMP + 2 H+ + L-Asparagine  (cytosol)